AGORA 1.03 Bacteroides graminisolvens DSM 19988: Unassigned
Organism: Bacteroides graminisolvens DSM 19988
3 reactions and 5 genes.

- H+ + Oxaloacetate -> CO2 + pyruvate in the cytosol. Oxaloacetate Decarboxylase (EC 1.1.1.38, 1.1.1.40, 4.1.1.3), encoded by g.207058.CDS.2348 or g.207058.CDS.2972 or (g.207058.CDS.3114 or g.207058.CDS.2427).
- Isocitrate + NADP+ <-> oxalatosuccinate(3-) + H+ + NADPH in the cytosol. Isocitrate:NADP+ Oxidoreductase (Decarboxylating) Ec:1.1.1.42, encoded by g.207058.CDS.1516.
- oxalatosuccinate(3-) + H+ -> 2-Oxoglutarate + CO2 in the cytosol. Oxalosuccinate:NADP+ Oxidoreductase (Decarboxylating) Ec:1.1.1.42, encoded by g.207058.CDS.1516.

Genes: g.207058.CDS.2348, g.207058.CDS.2972, g.207058.CDS.3114, g.207058.CDS.2427, g.207058.CDS.1516